One subsystem of Lactobacillus ruminis strain PEL66 (Tjmoutinho/Lactobacillus), a genome-scale metabolic model of Ligilactobacillus ruminis: 13 reactions and 11 genes.
The model file names no subsystems; reactions are grouped by the subsystem or pathway that their identifiers have in BiGG, VMH, KEGG or MetaCyc, so a group may be only a fragment of its pathway.

reaction | equation | compartment | EC | gene rule | PMID
UTP:D-Tagatose 6-phosphate 1-phosphotransferase | UTP + D-Tagatose 6-phosphate <-> UDP + H+ + D-Tagatose 1,6-biphosphate | cytosol | 2.7.1.11 | 1623_._16_._peg_._1396 or 1623_._16_._peg_._2108 | -
CTP:D-Tagatose 6-phosphate 1-phosphotransferase | CTP + D-Tagatose 6-phosphate <-> H+ + CDP + D-Tagatose 1,6-biphosphate | cytosol | 2.7.1.11 | 1623_._16_._peg_._1396 or 1623_._16_._peg_._2108 | -
ATP:D-tagatose-6-phosphate 1-phosphotransferase | ATP + D-Tagatose 6-phosphate <-> ADP + H+ + D-Tagatose 1,6-biphosphate | cytosol | 2.7.1.11, 2.7.1.144, 2.7.1.56 | 1623_._16_._peg_._2138 or 1623_._16_._peg_._1001 or (1623_._16_._peg_._1396 or 1623_._16_._peg_._2108) or 1623_._16_._peg_._1963 | -
ITP:D-Tagatose 6-phosphate 1-phosphotransferase | ITP + D-Tagatose 6-phosphate <-> H+ + IDP + D-Tagatose 1,6-biphosphate | cytosol | 2.7.1.11 | 1623_._16_._peg_._1396 or 1623_._16_._peg_._2108 | -
UDPglucose 4-epimerase | UDP-glucose <-> UDP-galactose | cytosol | 5.1.3.2 | 1623_._16_._peg_._1741 or 1623_._16_._peg_._2158 | -
UDP-D-galactopyranose furanomutase | UDP-galactose <-> UDP-D-galacto-1,4-furanose | cytosol | 5.4.99.9 | 1623_._16_._peg_._2086 | -
UTP:alpha-D-galactose-1-phosphate uridylyltransferase | UTP + D-Galactose 1-phosphate <-> PPi + UDP-galactose | cytosol | 2.7.7.10 | 1623_._16_._peg_._1964 | -
a-galactosidase (stachyose) | H2O + Stachyose -> Galactose + Melitose | cytosol | 3.2.1.22 | 1623_._16_._peg_._75 | -
melibiose galactohydrolase | H2O + Melibiose <-> D-Glucose + Galactose | cytosol | 3.2.1.22 | 1623_._16_._peg_._75 | -
ATP:D-galactose 1-phosphotransferase | ATP + Galactose <-> ADP + H+ + D-Galactose 1-phosphate | cytosol | 2.7.1.6 | 1623_._16_._peg_._1963 | -
Raffinose galactohydrolase | H2O + Melitose -> Sucrose + Galactose | cytosol | 3.2.1.22 | 1623_._16_._peg_._75 | -
sucrose glucohydrolase | H2O + Sucrose -> D-Glucose + D-Fructose | cytosol | 3.2.1.10, 3.2.1.20, 3.2.1.48 | 1623_._16_._peg_._10 | -
rxn03838 | H2O + Manninotriose -> Galactose + Melibiose | cytosol | 3.2.1.22 | 1623_._16_._peg_._75 | -

Subsystem: Galactose metabolism